One subsystem of reconA (resendislab/Modeling_Heterogeneity_Cancer_Metabolism_MICOM), a genome-scale metabolic model of Homo sapiens: 6 reactions and 22 genes.

1. glyoxylate oxidase, EC 1.2.3.5
   H2O + NAD(1-) + glyoxylate → 2 H+ + NADH(2-) + oxalate(2-)  (cytoplasm)
   Genes: LDHD or LDHAL6B or LDHAL6A or UEVLD or (LDHA and LDHB) or LDHA or LDHB or LDHC
   Evidence: PMID 12768081, 9038835, 9604807, 9783918

2. Glycolate oxidase, peroxisome, EC 1.1.3.15
   dioxygen + glycolate → hydrogen peroxide + glyoxylate  (peroxisome)
   Genes: HAO1 or HAO2
   Evidence: PMID 10777549, 4705431, 9038835

3. hydroxypyruvate decarboxylase, EC 4.1.1.40
   H+ + 3-hydroxypyruvate → CO2 + glycolaldehyde  (cytoplasm)
   Evidence: PMID 3778681

4. D-Fructose 1-phosphate D-glyceraldehyde-3-phosphate-lyase, EC 4.1.2.13
   D-ribulose 1-phosphate ⇌ glycerone phosphate(2-) + glycolaldehyde  (cytoplasm)
   Genes: ALDOA or ALDOB or ALDOC
   Evidence: PMID 2996495, 6284103, 6298387

5. Glycolaldehyde dehydrogenase, EC 1.2.1.21
   H2O + NAD(1-) + glycolaldehyde → 2 H+ + NADH(2-) + glycolate  (cytoplasm)
   Genes: ALDH1A2 or ALDH1A1 or ALDH3A2 or ALDH3A1 or ALDH1A3 or ALDH3B1 or ALDH3B2 or ALDH9A1 or ALDH7A1
   Evidence: PMID 11434452

6. ketohexokinase (D-xylulose), EC 2.7.1.3
   ATP(4-) + D-xylulose → ADP(3-) + H+ + D-ribulose 1-phosphate  (cytoplasm)
   Genes: KHK
   Evidence: PMID 2996495, 6284103, 6298387

Subsystem: Glyoxylate and dicarboxylate metabolism